One subsystem of AGORA2 Bacillus thuringiensis Bt407, a genome-scale metabolic model of Bacillus thuringiensis Bt407, version 2.01: 190 reactions and 34 genes (part 1 of 2).

- 14-methyl-hexa-decanoyl-ACP + CoA <-> acyl carrier protein + fa12coa,Anteiso-C17:0 CoA Anteisoheptadecanoyl-CoA in the cytosol. 14-methyl-hexa-decanoyl-ACP[acyl-carrier-protein] transferase (EC 2.3.1.180), encoded by BTB_RS19525.
- 2-methylbutanoyl-CoA(4-) + acyl carrier protein <-> 2-methylbutanoyl-ACP,2-methylbutyryl-ACP + CoA in the cytosol. 2-methylbutanoyl-CoA[acyl-carrier-protein] transferase (EC 2.3.1.180), encoded by BTB_RS19525.
- 12-methyl-tetra-decanoyl-ACP + CoA <-> acyl carrier protein + fa4coa,Anteiso-C15:0 CoA Anteisopentadecanoyl-CoA in the cytosol. 12-methyl-tetra-decanoyl-ACP[acyl-carrier-protein] transferase (EC 2.3.1.180), encoded by BTB_RS19525.
- acyl carrier protein + isobutyryl-CoA(4-) <-> 2-methylpropionyl-ACP,isobutyryl-ACP + CoA in the cytosol. 2-methylpropionyl-CoA[acyl-carrier-protein] transferase (EC 2.3.1.180), encoded by BTB_RS19525.
- 14-methyl-pentadecanoyl-ACP + CoA <-> acyl carrier protein + fa6coa,Iso-C16:0 CoA Isohexadecanoyl-CoA in the cytosol. 14-methyl-pentadecanoyl-ACP[acyl-carrier-protein] transferase (EC 2.3.1.180), encoded by BTB_RS19525.
- 15-methyl-hexa-decanoyl-ACP + CoA <-> acyl carrier protein + fa11coa, Iso-C17:0 CoA Isoheptadecanoyl-CoA in the cytosol. 15-methyl-hexa-decanoyl-ACP[acyl-carrier-protein] transferase (EC 2.3.1.180), encoded by BTB_RS19525.
- 13-methyl-tetra-decanoyl-ACP + CoA <-> acyl carrier protein + fa3coa,Iso-C15:0 CoA Isopentadecanoyl-CoA in the cytosol. 13-methyl-tetra-decanoyl-ACP[acyl-carrier-protein] transferase (EC 2.3.1.180), encoded by BTB_RS19525.
- 12-methyl-tridecanoyl-ACP + CoA <-> acyl carrier protein + fa1coa,Iso-C14:0 CoA Isotetradecanoyl-CoA in the cytosol. 12-methyl-tridecanoyl-ACP[acyl-carrier-protein] transferase (EC 2.3.1.180), encoded by BTB_RS19525.
- acyl carrier protein + Isovaleryl-CoA <-> 3-methylbutanoyl-ACP,isovaleryl-ACP + CoA in the cytosol. 3-methylbutanoyl-CoA[acyl-carrier-protein] transferase (EC 2.3.1.180), encoded by BTB_RS19525.
- CoA + Palmitoyl-ACP (n-C16:0ACP) <-> acyl carrier protein + Palmitoyl-CoA (n-C16:0CoA) in the cytosol. hexadecanoyl-ACP[acyl-carrier-protein] transferase (EC 2.3.1.180), encoded by BTB_RS19525.
- CoA + Octadecanoyl-ACP (n-C18:0ACP) <-> acyl carrier protein + Stearoyl-CoA (n-C18:0CoA) in the cytosol. stearyl-ACP[acyl-carrier-protein] transferase (EC 2.3.1.180), encoded by BTB_RS19525.
- CoA + Myristoyl-ACP (n-C14:0ACP) <-> acyl carrier protein + Tetradecanoyl-CoA (n-C14:0CoA) in the cytosol. tetradecanoyl-ACP[acyl-carrier-protein] transferase (EC 2.3.1.180), encoded by BTB_RS19525.
- 1-tetradecanoyl-sn-glycerol 3-phosphate + Tetradecanoyl-CoA (n-C14:0CoA) -> CoA + 1,2-ditetradecanoyl-sn-glycerol 3-phosphate in the cytosol. myristoyl-1-acylglycerol-3-phosphate O-acyltransferase (EC 2.3.1.51), encoded by BTB_RS11195 or BTB_RS01150.
- CTP + H+ + 1,2-ditetradecanoyl-sn-glycerol 3-phosphate -> CDP-1,2-ditetradecanoylglycerol + Diphosphate in the cytosol. CDP-diacylglycerol synthetase (n-C14:0) (EC 2.7.7.41), encoded by BTB_RS19375.
- CDP-1,2-ditetradecanoylglycerol + Glycerol 3-phosphate -> CMP + H+ + Phosphatidylglycerophosphate (ditetradecanoyl, n-C14:0) in the cytosol. Phosphatidylglycerol synthase (n-C14:0) (EC 2.7.8.5), encoded by BTB_RS18925.
- H2O + Phosphatidylglycerophosphate (ditetradecanoyl, n-C14:0) -> Phosphatidylglycerol (ditetradecanoyl, n-C14:0) + phosphate in the cytosol. phosphatidylglycerol phosphate phosphatase (n-C14:0) (EC 3.1.3.27), encoded by BTB_RS06580 or BTB_RS11525 or BTB_RS24160.
- 2 Phosphatidylglycerol (ditetradecanoyl, n-C14:0) <-> cardiolipin (tetratetradecanoyl, n-C14:0) + Glycerol in the cytosol. myristoyl-cardiolipin synthase (EC 2.7.8.-), encoded by BTB_RS06130 or BTB_RS08820 or BTB_RS03175 or BTB_RS10380 or BTB_RS27285.
- 2 Phosphatidylglycerol (dihexadecanoyl, n-C16:0) <-> cardiolipin (tetrahexadecanoyl, n-C16:0) + Glycerol in the cytosol. palmitoyl-cardiolipin synthase (EC 2.7.8.-), encoded by BTB_RS10380 or BTB_RS03175 or BTB_RS27285 or BTB_RS08820 or BTB_RS06130.
- 2 Phosphatidylglycerol (dioctadecanoyl, n-C18:0) <-> cardiolipin (tetraoctadecanoyl, n-C18:0) + Glycerol in the cytosol. stearoyl-cardiolipin synthase (EC 2.7.8.-), encoded by BTB_RS03175 or BTB_RS10380 or BTB_RS27285 or BTB_RS08820 or BTB_RS06130.
- 2 Phosphatidylglycerol (12-methyl-tetradecanoyl, anteiso-C15) <-> cardiolipin (12-methyl-tetradecanoyl, anteiso-C15) + Glycerol in the cytosol. anteisopentadecanoyl-cardiolipin synthase (EC 2.7.8.-), encoded by BTB_RS10380 or BTB_RS03175 or BTB_RS27285 or BTB_RS08820 or BTB_RS06130.
- 2 Phosphatidylglycerol (14-methyl-hexadecanoyl, anteiso-C17) <-> cardiolipin (14-methyl-hexadecanoyl, anteiso-C17) + Glycerol in the cytosol. anteisoheptadecanoyl-cardiolipin synthase (EC 2.7.8.-), encoded by BTB_RS06130 or BTB_RS08820 or BTB_RS27285 or BTB_RS10380 or BTB_RS03175.
- 2 Phosphatidylglycerol (12-methyltridecanoyl, iso-C14) <-> cardiolipin (12-methyl-tridecanoyl, iso-C14) + Glycerol in the cytosol. isotetradecanoyl-cardiolipin synthase (EC 2.7.8.-), encoded by BTB_RS27285 or BTB_RS10380 or BTB_RS03175 or BTB_RS08820 or BTB_RS06130.
- 2 Phosphatidylglycerol (13-methyltetradecanoyl, iso-C15) <-> cardiolipin (13-methyl-tetradecanoyl, iso-C15) + Glycerol in the cytosol. isopentadecanoyl-cardiolipin synthase (EC 2.7.8.-), encoded by BTB_RS27285 or BTB_RS10380 or BTB_RS03175 or BTB_RS06130 or BTB_RS08820.
- 2 Phosphatidylglycerol (14-methylpentadecanoyl, iso-C16) <-> cardiolipin (14-methyl-pentadecanoyl, iso-C16) + Glycerol in the cytosol. isohexadecanoyl-cardiolipin synthase (EC 2.7.8.-), encoded by BTB_RS06130 or BTB_RS08820 or BTB_RS03175 or BTB_RS10380 or BTB_RS27285.
- 2 Phosphatidylglycerol (15-methyl-hexadecanoyl, iso-C17) <-> cardiolipin (15-methyl-hexadecanoyl, iso-C17) + Glycerol in the cytosol. isoheptadecanoyl-cardiolipin synthase (EC 2.7.8.-), encoded by BTB_RS06130 or BTB_RS08820 or BTB_RS27285 or BTB_RS10380 or BTB_RS03175.
- ATP + Glycerol -> ADP + Glycerol 3-phosphate + H+ in the cytosol. Glycerol Kinase (EC 2.7.1.30), encoded by BTB_RS05405.
- Dodecanoyl-ACP (n-C12:0ACP) + Glycerol 3-phosphate -> 1-acyl-sn-glycerol 3-phosphate(2-) + acyl carrier protein in the cytosol. glycerol-3-phosphate acyltransferase (C12:0) (EC 2.3.1.15), encoded by BTB_RS19530 and BTB_RS18080.
- 1-acyl-sn-glycerol 3-phosphate(2-) + Dodecanoyl-ACP (n-C12:0ACP) -> acyl carrier protein + 1,2-didodecanoyl-sn-glycerol 3-phosphate in the cytosol. 1-tetradecanoyl-sn-glycerol 3-phosphate O-acyltransferase (n-C12:0) (EC 2.3.1.51), encoded by BTB_RS01150 or BTB_RS11195.
- CTP + H+ + 1,2-didodecanoyl-sn-glycerol 3-phosphate -> CDP-1,2-didodecanoylglycerol + Diphosphate in the cytosol. CDP-diacylglycerol synthetase (n-C12:0) (EC 2.7.7.41), encoded by BTB_RS19375.
- CDP-1,2-didodecanoylglycerol + Glycerol 3-phosphate -> CMP + H+ + Phosphatidylglycerophosphate (didodecanoyl, n-C12:0) in the cytosol. Phosphatidylglycerol synthase (n-C12:0) (EC 2.7.8.5), encoded by BTB_RS18925.
- H2O + Phosphatidylglycerophosphate (didodecanoyl, n-C12:0) -> Phosphatidylglycerol (didodecanoyl, n-C12:0) + phosphate in the cytosol. phosphatidylglycerol phosphate phosphatase (n-C14:0) (EC 3.1.3.27), encoded by BTB_RS11525 or BTB_RS06580 or BTB_RS24160.
- CDP-1,2-didodecanoylglycerol + L-serine -> CMP + H+ + phosphatidylserine (didodecanoyl, n-C12:0) in the cytosol. Phosphatidylserine syntase (n-C12:0) (EC 2.7.8.8), encoded by BTB_RS05055 or BTB_RS07200.
- H+ + phosphatidylserine (didodecanoyl, n-C12:0) -> CO2 + phosphatidylethanolamine (didodecanoyl, n-C12:0) in the cytosol. Phosphatidylserine decarboxylase (n-C12:0) (EC 4.1.1.65), encoded by BTB_RS22030.
- 1-acyl-sn-glycerol 3-phosphate(2-) + H2O -> laurate + Glycerol 3-phosphate + H+ in the cytosol. Lysophospholipase L1 (2-acylglycerophosphotidate, n-C12:0) (EC 3.1.1.5), encoded by BTB_RS24150 or BTB_RS09075.
- Glycerol 3-phosphate + Myristoyl-ACP (n-C14:0ACP) -> 1-tetradecanoyl-sn-glycerol 3-phosphate + acyl carrier protein in the cytosol. glycerol-3-phosphate acyltransferase (C14:0) (EC 2.3.1.15), encoded by BTB_RS18080 and BTB_RS19530.
- 1-tetradecanoyl-sn-glycerol 3-phosphate + Myristoyl-ACP (n-C14:0ACP) -> acyl carrier protein + 1,2-ditetradecanoyl-sn-glycerol 3-phosphate in the cytosol. 1-tetradecanoyl-sn-glycerol 3-phosphate O-acyltransferase (n-C14:0) (EC 2.3.1.51), encoded by BTB_RS01150 or BTB_RS11195.
- 1-tetradecanoyl-sn-glycerol 3-phosphate + H2O -> Glycerol 3-phosphate + H+ + tetradecanoate (n-C14:0) in the cytosol. Lysophospholipase L1 (2-acylglycerophosphotidate, n-C14:0) (EC 3.1.1.5), encoded by BTB_RS09075 or BTB_RS24150.
- Glycerol 3-phosphate + cis-tetradec-7-enoyl-[acyl-carrier protein] (n-C14:1) -> 1-tetradec-7-enoyl-sn-glycerol 3-phosphate + acyl carrier protein in the cytosol. glycerol-3-phosphate acyltransferase (C14:1) (EC 2.3.1.15), encoded by BTB_RS19530 and BTB_RS18080.
- 1-tetradec-7-enoyl-sn-glycerol 3-phosphate + cis-tetradec-7-enoyl-[acyl-carrier protein] (n-C14:1) -> acyl carrier protein + 1,2-ditetradec-7-enoyl-sn-glycerol 3-phosphate in the cytosol. 1-tetradec-7-enoyl-sn-glycerol 3-phosphate O-acyltransferase (n-C14:1) (EC 2.3.1.51), encoded by BTB_RS01150 or BTB_RS11195.
- CTP + H+ + 1,2-ditetradec-7-enoyl-sn-glycerol 3-phosphate -> CDP-1,2-ditetradec-7-enoylglycerol + Diphosphate in the cytosol. CDP-diacylglycerol synthetase (n-C14:1) (EC 2.7.7.41), encoded by BTB_RS19375.
- CDP-1,2-ditetradec-7-enoylglycerol + Glycerol 3-phosphate -> CMP + H+ + Phosphatidylglycerophosphate (ditetradec-7-enoyl, n-C14:1) in the cytosol. Phosphatidylglycerol synthase (n-C14:1) (EC 2.7.8.5), encoded by BTB_RS18925.
- H2O + Phosphatidylglycerophosphate (ditetradec-7-enoyl, n-C14:1) -> Phosphatidylglycerol (ditetradec-7-enoyl, n-C14:1) + phosphate in the cytosol. phosphatidylglycerol phosphate phosphatase (n-C14:1) (EC 3.1.3.27), encoded by BTB_RS11525 or BTB_RS06580 or BTB_RS24160.
- CDP-1,2-ditetradec-7-enoylglycerol + L-serine -> CMP + H+ + phosphatidylserine (ditetradec-7-enoyl, n-C14:1) in the cytosol. Phosphatidylserine syntase (n-C14:1) (EC 2.7.8.8), encoded by BTB_RS07200 or BTB_RS05055.
- H+ + phosphatidylserine (ditetradec-7-enoyl, n-C14:1) -> CO2 + phosphatidylethanolamine (ditetradec-7-enoyl, n-C14:1) in the cytosol. Phosphatidylserine decarboxylase (n-C14:1) (EC 4.1.1.65), encoded by BTB_RS22030.
- 1-tetradec-7-enoyl-sn-glycerol 3-phosphate + H2O -> Glycerol 3-phosphate + H+ + tetradecenoate (n-C14:1) in the cytosol. Lysophospholipase L1 (2-acylglycerophosphotidate, n-C14:1) (EC 3.1.1.5), encoded by BTB_RS24150 or BTB_RS09075.
- Glycerol 3-phosphate + Palmitoyl-ACP (n-C16:0ACP) -> 1-hexadecanoyl-sn-glycerol 3-phosphate + acyl carrier protein in the cytosol. glycerol-3-phosphate acyltransferase (C16:0) (EC 2.3.1.15), encoded by BTB_RS18080 and BTB_RS19530.
- 1-hexadecanoyl-sn-glycerol 3-phosphate + Palmitoyl-CoA (n-C16:0CoA) -> CoA + 1,2-dihexadecanoyl-sn-glycerol 3-phosphate in the cytosol. palmitoyl-1-acylglycerol-3-phosphate O-acyltransferase (EC 2.3.1.51), encoded by BTB_RS01150 or BTB_RS11195.
- CTP + H+ + 1,2-dihexadecanoyl-sn-glycerol 3-phosphate -> CDP-1,2-dihexadecanoylglycerol + Diphosphate in the cytosol. CDP-diacylglycerol synthetase (n-C16:0) (EC 2.7.7.41), encoded by BTB_RS19375.
- CDP-1,2-dihexadecanoylglycerol + Glycerol 3-phosphate -> CMP + H+ + Phosphatidylglycerophosphate (dihexadecanoyl, n-C16:0) in the cytosol. Phosphatidylglycerol synthase (n-C16:0) (EC 2.7.8.5), encoded by BTB_RS18925.
- H2O + Phosphatidylglycerophosphate (dihexadecanoyl, n-C16:0) -> Phosphatidylglycerol (dihexadecanoyl, n-C16:0) + phosphate in the cytosol. phosphatidylglycerol phosphate phosphatase (n-C16:0) (EC 3.1.3.27), encoded by BTB_RS24160 or BTB_RS06580 or BTB_RS11525.
- CDP-1,2-dihexadecanoylglycerol + L-serine -> CMP + H+ + phosphatidylserine (dihexadecanoyl, n-C16:0) in the cytosol. Phosphatidylserine syntase (n-C16:0) (EC 2.7.8.8), encoded by BTB_RS05055 or BTB_RS07200.
- H+ + phosphatidylserine (dihexadecanoyl, n-C16:0) -> CO2 + phosphatidylethanolamine (dihexadecanoyl, n-C16:0) in the cytosol. Phosphatidylserine decarboxylase (n-C16:0) (EC 4.1.1.65), encoded by BTB_RS22030.
- 1-hexadecanoyl-sn-glycerol 3-phosphate + Palmitoyl-ACP (n-C16:0ACP) -> acyl carrier protein + 1,2-dihexadecanoyl-sn-glycerol 3-phosphate in the cytosol. 1-hexadecanoyl-sn-glycerol 3-phosphate O-acyltransferase (n-C16:0) (EC 2.3.1.51), encoded by BTB_RS01150 or BTB_RS11195.
- 1-hexadecanoyl-sn-glycerol 3-phosphate + H2O -> Glycerol 3-phosphate + H+ + Hexadecanoate (n-C16:0) in the cytosol. Lysophospholipase L1 (2-acylglycerophosphotidate, n-C16:0) (EC 3.1.1.5), encoded by BTB_RS09075 or BTB_RS24150.
- Glycerol 3-phosphate + cis-hexadec-9-enoyl-[acyl-carrier protein] (n-C16:1) -> 1-hexadec-9-enoyl-sn-glycerol 3-phosphate + acyl carrier protein in the cytosol. glycerol-3-phosphate acyltransferase (C16:1) (EC 2.3.1.15), encoded by BTB_RS19530 and BTB_RS18080.
- 1-hexadec-9-enoyl-sn-glycerol 3-phosphate + cis-hexadec-9-enoyl-[acyl-carrier protein] (n-C16:1) -> acyl carrier protein + 1,2-dihexadec-9-enoyl-sn-glycerol 3-phosphate in the cytosol. 1-hexadec-7-enoyl-sn-glycerol 3-phosphate O-acyltransferase (n-C16:1) (EC 2.3.1.51), encoded by BTB_RS11195 or BTB_RS01150.
- CTP + H+ + 1,2-dihexadec-9-enoyl-sn-glycerol 3-phosphate -> CDP-1,2-dihexadec-9-enoylglycerol + Diphosphate in the cytosol. CDP-diacylglycerol synthetase (n-C16:1) (EC 2.7.7.41), encoded by BTB_RS19375.
- CDP-1,2-dihexadec-9-enoylglycerol + Glycerol 3-phosphate -> CMP + H+ + Phosphatidylglycerophosphate (dihexadec-9-enoyl, n-C16:1) in the cytosol. Phosphatidylglycerol synthase (n-C16:1) (EC 2.7.8.5), encoded by BTB_RS18925.
- H2O + Phosphatidylglycerophosphate (dihexadec-9-enoyl, n-C16:1) -> Phosphatidylglycerol (dihexadec-9-enoyl, n-C16:1) + phosphate in the cytosol. phosphatidylglycerol phosphate phosphatase (n-C16:1) (EC 3.1.3.27), encoded by BTB_RS24160 or BTB_RS06580 or BTB_RS11525.
- CDP-1,2-dihexadec-9-enoylglycerol + L-serine -> CMP + H+ + phosphatidylserine (dihexadec-9-enoyl, n-C16:1) in the cytosol. Phosphatidylserine syntase (n-C16:1) (EC 2.7.8.8), encoded by BTB_RS05055 or BTB_RS07200.
- H+ + phosphatidylserine (dihexadec-9-enoyl, n-C16:1) -> CO2 + phosphatidylethanolamine (dihexadec-9enoyl, n-C16:1) in the cytosol. Phosphatidylserine decarboxylase (n-C16:1) (EC 4.1.1.65), encoded by BTB_RS22030.
- 1-hexadec-9-enoyl-sn-glycerol 3-phosphate + H2O -> Glycerol 3-phosphate + H+ + Hexadecenoate (n-C16:1) in the cytosol. Lysophospholipase L1 (2-acylglycerophosphotidate, n-C16:1) (EC 3.1.1.5), encoded by BTB_RS09075 or BTB_RS24150.
- Glycerol 3-phosphate + Octadecanoyl-ACP (n-C18:0ACP) -> 1-octadecanoyl-sn-glycerol 3-phosphate + acyl carrier protein in the cytosol. glycerol-3-phosphate acyltransferase (C18:0) (EC 2.3.1.15), encoded by BTB_RS18080 and BTB_RS19530.
- 1-octadecanoyl-sn-glycerol 3-phosphate + Stearoyl-CoA (n-C18:0CoA) -> CoA + 1,2-dioctadecanoyl-sn-glycerol 3-phosphate in the cytosol. stearoyl-1-acylglycerol-3-phosphate O-acyltransferase (EC 2.3.1.51), encoded by BTB_RS11195 or BTB_RS01150.
- CTP + H+ + 1,2-dioctadecanoyl-sn-glycerol 3-phosphate -> CDP-1,2-dioctadecanoylglycerol + Diphosphate in the cytosol. CDP-diacylglycerol synthetase (n-C18:0) (EC 2.7.7.41), encoded by BTB_RS19375.
- CDP-1,2-dioctadecanoylglycerol + Glycerol 3-phosphate -> CMP + H+ + Phosphatidylglycerophosphate (dioctadecanoyl, n-C18:0) in the cytosol. Phosphatidylglycerol synthase (n-C18:0) (EC 2.7.8.5), encoded by BTB_RS18925.
- H2O + Phosphatidylglycerophosphate (dioctadecanoyl, n-C18:0) -> Phosphatidylglycerol (dioctadecanoyl, n-C18:0) + phosphate in the cytosol. phosphatidylglycerol phosphate phosphatase (n-C18:0) (EC 3.1.3.27), encoded by BTB_RS11525 or BTB_RS06580 or BTB_RS24160.
- CDP-1,2-dioctadecanoylglycerol + L-serine -> CMP + H+ + phosphatidylserine (dioctadecanoyl, n-C18:0) in the cytosol. Phosphatidylserine syntase (n-C18:0) (EC 2.7.8.8), encoded by BTB_RS05055 or BTB_RS07200.
- H+ + phosphatidylserine (dioctadecanoyl, n-C18:0) -> CO2 + phosphatidylethanolamine (dioctadecanoyl, n-C18:0) in the cytosol. Phosphatidylserine decarboxylase (n-C18:0) (EC 4.1.1.65), encoded by BTB_RS22030.
- 1-octadecanoyl-sn-glycerol 3-phosphate + Octadecanoyl-ACP (n-C18:0ACP) -> acyl carrier protein + 1,2-dioctadecanoyl-sn-glycerol 3-phosphate in the cytosol. 1-octadecanoyl-sn-glycerol 3-phosphate O-acyltransferase (n-C18:0) (EC 2.3.1.51), encoded by BTB_RS11195 or BTB_RS01150.
- 1-octadecanoyl-sn-glycerol 3-phosphate + H2O -> Glycerol 3-phosphate + H+ + octadecanoate (n-C18:0) in the cytosol. Lysophospholipase L1 (2-acylglycerophosphotidate, n-C18:0) (EC 3.1.1.5), encoded by BTB_RS24150 or BTB_RS09075.
- Glycerol 3-phosphate + cis-octadec-11-enoyl-[acyl-carrier protein] (n-C18:1) -> 1-octadec-11-enoyl-sn-glycerol 3-phosphate + acyl carrier protein in the cytosol. glycerol-3-phosphate acyltransferase (C18:1) (EC 2.3.1.15), encoded by BTB_RS19530 and BTB_RS18080.
- 1-octadec-11-enoyl-sn-glycerol 3-phosphate + cis-octadec-11-enoyl-[acyl-carrier protein] (n-C18:1) -> acyl carrier protein + 1,2-dioctadec-11-enoyl-sn-glycerol 3-phosphate in the cytosol. 1-octadec-7-enoyl-sn-glycerol 3-phosphate O-acyltransferase (n-C18:1) (EC 2.3.1.51), encoded by BTB_RS01150 or BTB_RS11195.
- CTP + H+ + 1,2-dioctadec-11-enoyl-sn-glycerol 3-phosphate -> CDP-1,2-dioctadec-11-enoylglycerol + Diphosphate in the cytosol. CDP-diacylglycerol synthetase (n-C18:1) (EC 2.7.7.41), encoded by BTB_RS19375.
- CDP-1,2-dioctadec-11-enoylglycerol + Glycerol 3-phosphate -> CMP + H+ + Phosphatidylglycerophosphate (dioctadec-11-enoyl, n-C18:1) in the cytosol. Phosphatidylglycerol synthase (n-C18:1) (EC 2.7.8.5), encoded by BTB_RS18925.
- H2O + Phosphatidylglycerophosphate (dioctadec-11-enoyl, n-C18:1) -> Phosphatidylglycerol (dioctadec-11-enoyl, n-C18:1) + phosphate in the cytosol. phosphatidylglycerol phosphate phosphatase (n-C18:1) (EC 3.1.3.27), encoded by BTB_RS11525 or BTB_RS06580 or BTB_RS24160.
- CDP-1,2-dioctadec-11-enoylglycerol + L-serine -> CMP + H+ + phosphatidylserine (dioctadec-11-enoyl, n-C18:1) in the cytosol. Phosphatidylserine syntase (n-C18:1) (EC 2.7.8.8), encoded by BTB_RS05055 or BTB_RS07200.
- H+ + phosphatidylserine (dioctadec-11-enoyl, n-C18:1) -> CO2 + phosphatidylethanolamine (dioctadec-11-enoyl, n-C18:1) in the cytosol. Phosphatidylserine decarboxylase (n-C18:1) (EC 4.1.1.65), encoded by BTB_RS22030.
- 1-octadec-11-enoyl-sn-glycerol 3-phosphate + H2O -> Glycerol 3-phosphate + H+ + octadecenoate (n-C18:1) in the cytosol. Lysophospholipase L1 (2-acylglycerophosphotidate, n-C18:1) (EC 3.1.1.5), encoded by BTB_RS24150 or BTB_RS09075.
- fa4coa,Anteiso-C15:0 CoA Anteisopentadecanoyl-CoA + Glycerol 3-phosphate + H+ -> 1-anteisopentadecanoyl-sn-glycerol 3-phosphate (12-methyl-tetradecanoyl, anteiso-C15) + CoA in the cytosol. anteisopentadecanoyl-glycerol-3-phosphate O-acyltransferase (EC 2.3.1.15), encoded by BTB_RS19530 and BTB_RS18080.
- 1-anteisopentadecanoyl-sn-glycerol 3-phosphate (12-methyl-tetradecanoyl, anteiso-C15) + fa4coa,Anteiso-C15:0 CoA Anteisopentadecanoyl-CoA -> CoA + H+ + 1,2-dianteisopentadecanoyl-sn-glycerol 3-phosphate (12-methyl-tetradecanoyl, anteiso-C15) in the cytosol. anteisopentadecanoyl-1-acylglycerol-3-phosphate O-acyltransferase (EC 2.3.1.51), encoded by BTB_RS01150 or BTB_RS11195.
- CTP + H+ + 1,2-dianteisopentadecanoyl-sn-glycerol 3-phosphate (12-methyl-tetradecanoyl, anteiso-C15) -> CDP-1,2-dianteisopentadecanoylglycerol (12-methyl-tetradecanoyl, anteiso-C15) + Diphosphate in the cytosol. anteisopentadecanoyl-phosphatidate cytidylyltransferase (EC 2.7.7.41), encoded by BTB_RS19375.
- CDP-1,2-dianteisopentadecanoylglycerol (12-methyl-tetradecanoyl, anteiso-C15) + Glycerol 3-phosphate -> CMP + H+ + Phosphatidylglycerophosphate (12-methyl-tetradecanoyl, anteiso-C15) in the cytosol. anteisopentadecanoyl-CDPdiacylglycerolsn-glycerol-3-phosphate 3-phosphatidyltransferase (EC 2.7.8.5), encoded by BTB_RS18925.
- H2O + Phosphatidylglycerophosphate (12-methyl-tetradecanoyl, anteiso-C15) -> Phosphatidylglycerol (12-methyl-tetradecanoyl, anteiso-C15) + phosphate in the cytosol. anteisopentadecanoyl-Phosphatidylglycerophosphate phosphohydrolase (EC 3.1.3.27), encoded by BTB_RS24160 or BTB_RS11525 or BTB_RS06580.
- CDP-1,2-dianteisopentadecanoylglycerol (12-methyl-tetradecanoyl, anteiso-C15) + L-serine -> CMP + H+ + Phosphatidylserine (12-methyl-tetradecanoyl, anteiso-C15) in the cytosol. anteisopentadecanoyl-CDPdiacylglycerol-serine O-phosphatidyltransferase (EC 2.7.8.8), encoded by BTB_RS05055 or BTB_RS07200.
- H+ + Phosphatidylserine (12-methyl-tetradecanoyl, anteiso-C15) -> CO2 + Phosphatidylethanolamine (12-methyl-tetradecanoyl, anteiso-C15) in the cytosol. anteisopentadecanoyl-phosphatidylserine decarboxylase (EC 4.1.1.65), encoded by BTB_RS22030.
- fa12coa,Anteiso-C17:0 CoA Anteisoheptadecanoyl-CoA + Glycerol 3-phosphate -> 1-anteisoheptadecanoyl-sn-glycerol 3-phosphate (14-methyl-hexadecanoyl, anteiso-C17) + CoA in the cytosol. anteisoheptadecanoyl-glycerol-3-phosphate O-acyltransferase (EC 2.3.1.15), encoded by BTB_RS19530 and BTB_RS18080.
- 1-anteisoheptadecanoyl-sn-glycerol 3-phosphate (14-methyl-hexadecanoyl, anteiso-C17) + fa12coa,Anteiso-C17:0 CoA Anteisoheptadecanoyl-CoA -> CoA + 1,2-dianteisoheptadecanoyl-sn-glycerol 3-phosphate (14-methyl-hexadecanoyl, anteiso-C17) in the cytosol. anteisoheptadecanoyl-1-acylglycerol-3-phosphate O-acyltransferase (EC 2.3.1.51), encoded by BTB_RS01150 or BTB_RS11195.
- CTP + H+ + 1,2-dianteisoheptadecanoyl-sn-glycerol 3-phosphate (14-methyl-hexadecanoyl, anteiso-C17) -> CDP-1,2-dianteisoheptadecanoylglycerol (14-methyl-hexadecanoyl, anteiso-C17) + Diphosphate in the cytosol. anteisoheptadecanoyl-phosphatidate cytidylyltransferase (EC 2.7.7.41), encoded by BTB_RS19375.
- CDP-1,2-dianteisoheptadecanoylglycerol (14-methyl-hexadecanoyl, anteiso-C17) + Glycerol 3-phosphate -> CMP + H+ + Phosphatidylglycerophosphate (14-methyl-hexadecanoyl, anteiso-C17) in the cytosol. anteisoheptadecanoyl-CDPdiacylglycerolsn-glycerol-3-phosphate 3-phosphatidyltransferase (EC 2.7.8.5), encoded by BTB_RS18925.
- H2O + Phosphatidylglycerophosphate (14-methyl-hexadecanoyl, anteiso-C17) -> Phosphatidylglycerol (14-methyl-hexadecanoyl, anteiso-C17) + phosphate in the cytosol. anteisoheptadecanoyl-Phosphatidylglycerophosphate phosphohydrolase (EC 3.1.3.27), encoded by BTB_RS06580 or BTB_RS11525 or BTB_RS24160.
- CDP-1,2-dianteisoheptadecanoylglycerol (14-methyl-hexadecanoyl, anteiso-C17) + L-serine -> CMP + H+ + Phosphatidylserine (14-methyl-hexadecanoyl, anteiso-C17) in the cytosol. anteisoheptadecanoyl-CDPdiacylglycerol-serine O-phosphatidyltransferase (EC 2.7.8.8), encoded by BTB_RS05055 or BTB_RS07200.
- H+ + Phosphatidylserine (14-methyl-hexadecanoyl, anteiso-C17) -> CO2 + Phosphatidylethanolamine (14-methyl-hexadecanoyl, anteiso-C17) in the cytosol. anteisoheptadecanoyl-phosphatidylserine decarboxylase (EC 4.1.1.65), encoded by BTB_RS22030.
- H2O + 1,2-dianteisoheptadecanoyl-sn-glycerol 3-phosphate (14-methyl-hexadecanoyl, anteiso-C17) -> 1,2-Dianteisoheptadecanoyl-sn-glycerol + phosphate in the cytosol. anteisoheptadecanoyl-phosphatidic acid phosphatase (EC 3.1.3.4), no gene assigned.
- 1,2-Dianteisoheptadecanoyl-sn-glycerol + UDPglucose <-> H+ + Monoglucosyl-1,2 dianteisoheptadecanoylglycerol + UDP in the cytosol. anteisoheptadecanoyl-UDP-glucosyltransferase (monoglucosyl), encoded by BTB_RS02520.
- Monoglucosyl-1,2 dianteisoheptadecanoylglycerol + UDPglucose <-> Diglucosyl-1,2 dianteisoheptadecanoylglycerol + H+ + UDP in the cytosol. anteisoheptadecanoyl-UDP-glucosyltransferase (diglucosyl), encoded by BTB_RS02520.

Subsystem: Glycerophospholipid metabolism